Generated by homology with MetaCyc database (JunGeng/Microbiota-D3): L-methionine biosynthesis I
Organism: Oribacterium sinus F0268
4 reactions and 4 genes.

1. homoserine O-succinyltransferase (HOMSUCTRAN-RXN), EC 2.3.1.46
   L-homoserine + succinyl-CoA => CoA + O-succinyl-L-homoserine  (system)
   Genes: WP_007158014.1

2. cystathionine gamma-synthase;cystathionine gamma-lyase;O-succinylhomoserine(thiol)-lyase (O-SUCCHOMOSERLYASE-RXN), EC 2.5.1.48
   L-cysteine + O-succinyl-L-homoserine <=> L-cystathionine + H+ + succinate  (system)
   Genes: WP_040649268.1

3. cobalamin-independent homocysteine transmethylase;cobalamin-independent methionine synthase;5-methyltetrahydropteroyltriglutamate:homocysteine S-methyltransferase;homocysteine methyltransferase (HOMOCYSMET-RXN), EC 2.1.1.14
   5-methyltetrahydropteroyl tri-L-glutamate + L-homocysteine <=> tetrahydropteroyl tri-L-glutamate + L-methionine  (system)
   Genes: WP_007157526.1

4. 2-iminopropanoate deaminase (RXN-15127), EC 3.5.99.10
   2-iminopropanoate + H2O => ammonium + pyruvate  (system)
   Genes: WP_007156249.1

Genes: WP_007158014.1, WP_007157526.1, WP_007156249.1, WP_040649268.1